Degradation of aromatic compounds - Methylovulum psychrotolerans
KEGG pathway mpsy01220
Organism: Methylovulum psychrotolerans (Prokaryotes > Bacteria > other Gammaproteobacteria > Methylovulum)
The steps and any description are KEGG's general ones. This genome's genes are matched to them by orthology.
Class: Pathway map

## Reactions
  4-Hydroxy-2-oxopentanoate => Pyruvate + Acetaldehyde. Acetaldehyde + Pyruvate <=> 4-Hydroxy-2-oxopentanoate (R00750, EC 4.1.3.39). Catalysed by 4-hydroxy 2-oxovalerate aldolase: CEK71_06530.
  trans-Cinnamate => cis-3-(3-Carboxyethenyl)-3,5-cyclohexadiene-1,2-diol. trans-Cinnamate + Oxygen + NADH + H+ <=> cis-3-(3-Carboxyethenyl)-3,5-cyclohexadiene-1,2-diol + NAD+ (R06783, EC 1.14.12.19). Catalysed by 3-phenylpropionate/trans-cinnamate dioxygenase ferredoxin component: CEK71_00210.
  Phenol => 4-Hydroxybenzoate. 4-Hydroxybenzoate <=> Phenol + CO2 (R01238, EC 4.1.1.61). Catalysed by flavin prenyltransferase: CEK71_10325.
  Phenylpropanoate => cis-3-(Carboxy-ethyl)-3,5-cyclo-hexadiene-1,2-diol. Phenylpropanoate + Oxygen + NADH + H+ <=> cis-3-(Carboxy-ethyl)-3,5-cyclo-hexadiene-1,2-diol + NAD+ (R06782, EC 1.14.12.19). Catalysed by 3-phenylpropionate/trans-cinnamate dioxygenase ferredoxin component: CEK71_00210.
  1-Hydroxymethylnaphthalene => 1-Naphthaldehyde. 1-Hydroxymethylnaphthalene + NAD+ <=> 1-Naphthaldehyde + NADH + H+ (R06917, EC 1.1.1.1). Catalysed by alcohol dehydrogenase, propanol-preferring: CEK71_11435.
  (2-Naphthyl)methanol => 2-Naphthaldehyde. (2-Naphthyl)methanol + NAD+ <=> 2-Naphthaldehyde + NADH + H+ (R06927, EC 1.1.1.1). Catalysed by alcohol dehydrogenase, propanol-preferring: CEK71_11435.
